Glycine, serine, alanine, and threonine metabolism in Helicobacter pylori Hp P 62
Subsystem of AGORA2 Helicobacter pylori Hp P 62, a genome-scale metabolic model of Helicobacter pylori Hp P 62, version 2.01. It holds 15 reactions and 17 genes.
Reactions are grouped by the subsystem they have in other AGORA2 strains.

- O-Acetyl-L-serine + Pyrazole <-> Acetate + beta-Pyrazol-1-ylalanine + H+ in the cytoplasm. O3-acetyl-L-serine:pyrazole 1-(2-amino-2-carboxyethyl)transferase, encoded by WP_000858330.1.
- L-2-amino-3-oxobutanoic acid + H+ -> ammonioacetone + CO2 in the cytoplasm. L-2-amino-3-oxobutanoate decarboxylation (spontaneous) (EC 1.1.1.381), encoded by AYS71_RS03560 or WP_001904855.1.
- L-aspartate + ATP -> 4-Phospho-L-aspartate + ADP in the cytoplasm. aspartate kinase, irreversible, encoded by 992089.3.1237.peg.
- L-Aspartate 4-semialdehyde + NADP+ + phosphate <-> 4-Phospho-L-aspartate + H+ + NADPH in the cytoplasm. aspartate-semialdehyde dehydrogenase (EC 1.2.1.11), encoded by 992089.3.1197_2.peg.
- Choline + NAD+ -> betaine aldehyde + H+ + NADH in the cytoplasm. choline dehydrogenase (EC 1.1.1.-, 1.1.1.1), encoded by AYS71_RS06840 or AYS71_RS02380.
- L-homoserine + NAD+ <-> L-Aspartate 4-semialdehyde + H+ + NADH in the cytoplasm. homoserine dehydrogenase (NADH) (EC 1.1.1.3), encoded by 992089.3.909.peg.
- L-homoserine + NADP+ <-> L-Aspartate 4-semialdehyde + H+ + NADPH in the cytoplasm. homoserine dehydrogenase (NADPH) (EC 1.1.1.3), encoded by 992089.3.909.peg.
- ATP + L-homoserine -> ADP + H+ + O-phosphonato-L-homoserine(2-) in the cytoplasm. homoserine kinase (EC 2.7.1.39), encoded by 992089.3.400_6.peg.
- H2O + O-phosphonato-L-homoserine(2-) -> phosphate + L-threonine in the cytoplasm. Threonine Synthase (EC 4.2.3.1), encoded by 992089.3.102.peg.
- H2O + H+ + O-Carbamoyl-L-serine <-> CO2 + 2 Ammonium + Pyruvate in the cytoplasm. O-carbamoyl-L-serine ammonia-lyase (decarboxylating; pyruvate-forming), encoded by WP_000135982.1.
- 3-Phospho-D-glycerate + NAD+ <-> 3-phosphonatooxypyruvate(3-) + H+ + NADH in the cytoplasm. 3-Phospho-D-glycerateNAD+ 2-oxidoreductase (EC 1.1.1.95), encoded by 992089.3.100.peg or 992089.3.527.peg.
- 3-phosphonatooxypyruvate(3-) + L-glutamate -> 2-Oxoglutarate + O-Phospho-L-serine in the cytoplasm. Phosphoserine Transaminase (EC 2.6.1.52), encoded by 992089.3.815_2.peg.
- H2O + O-Phospho-L-serine -> phosphate + L-serine in the cytoplasm. Phosphoserine Phosphatase (L-Serine) (EC 3.1.3.3), encoded by 992089.3.729_4.peg.
- Hydrogen sulfide + L-serine -> L-cysteine + H2O in the cytoplasm. L-Serine hydro-lyase (adding homocysteine), encoded by AYS71_RS00590.
- L-serine + 5,6,7,8-Tetrahydrofolate <-> Glycine + H2O + 5,10-Methylenetetrahydrofolate in the cytoplasm. Glycine Hydroxymethyltransferase, Reversible (EC 2.1.2.1), encoded by 992089.3.186.peg.